One subsystem of AGORA2 Klebsiella pneumoniae subsp pneumoniae KPNIH5, a genome-scale metabolic model of Klebsiella pneumoniae subsp pneumoniae KPNIH5, version 2.01: 16 reactions and 34 genes.
Reactions are grouped by the subsystem they have in other AGORA2 strains.

- 5-hydroxy-L-tryptophan + H+ -> CO2 + Serotonin in the cytoplasm. 5-Hydroxy-L-Tryptophan Decarboxy-Lyase (EC 4.1.1.28), encoded by WP_004151857.1 or KPNIH5_RS12585.
- 5-hydroxykynurenine + H+ -> 5-Hydroxykynurenamine + CO2 in the cytoplasm. 5-Hydroxykynurenamine Decarboxy-Lyase (EC 4.1.1.28), encoded by WP_004151857.1 or KPNIH5_RS12585.
- 2 Acetyl-CoA <-> Acetoacetyl-CoA + CoA in the cytoplasm. Acetyl Coenzyme A C-Acetyltransferase (EC 2.3.1.9), encoded by KPNIH5_RS25110 or WP_004151639.1 or KPNIH5_RS07945 or KPNIH5_RS09810 or KPNIH5_RS19420 or KPNIH5_RS17450 or WP_002916052.1 or KPNIH5_RS19420 or KPNIH5_RS07945 or KPNIH5_RS17450 or KPNIH5_RS18390 or WP_004151558.1 or WP_002913358.1 or WP_004151182.1 or WP_004151578.1 or WP_004152058.1 or KPNIH5_RS09810 or KPNIH5_RS25110.
- chorismate + L-glutamine -> anthranilate + L-glutamate + H+ + Pyruvate in the cytoplasm. anthranilate synthase (EC 4.1.3.27), encoded by 1087444.3.3240_1.peg or 1087444.3.3241_2_5.peg.
- anthranilate + 5-Phospho-alpha-D-ribose 1-diphosphate -> Diphosphate + N-(5-Phospho-D-ribosyl)anthranilate in the cytoplasm. anthranilate phosphoribosyltransferase (EC 2.4.2.18), encoded by 1087444.3.3241_2_5.peg.
- N-(5-Phospho-D-ribosyl)anthranilate <-> 1-(2-Carboxyphenylamino)-1-deoxy-D-ribulose 5-phosphate in the cytoplasm. phosphoribosylanthranilate isomerase (EC 5.3.1.24), encoded by 1087444.3.3242_9_6.peg.
- 1-(2-Carboxyphenylamino)-1-deoxy-D-ribulose 5-phosphate + H+ -> C-(3-Indolyl)-glycerol 3-phosphate + CO2 + H2O in the cytoplasm. indole-3-glycerol-phosphate synthase (EC 4.1.1.48), encoded by 1087444.3.3242_9_6.peg.
- C-(3-Indolyl)-glycerol 3-phosphate + L-serine -> Glyceraldehyde 3-phosphate + H2O + L-tryptophan in the cytoplasm. tryptophan synthase (indoleglycerol phosphate) (EC 4.2.1.20), encoded by 1087444.3.3243_11.peg or 1087444.3.3244_10.peg.
- C-(3-Indolyl)-glycerol 3-phosphate <-> Glyceraldehyde 3-phosphate + Indole in the cytoplasm. (1S,2R)-1-C-(indol-3-yl)glycerol 3-phosphate (EC 4.2.1.20), encoded by (KPNIH5_RS11830 and KPNIH5_RS11835) or KPNIH5_RS22605.
- Indole + L-serine -> H2O + L-tryptophan in the cytoplasm. tryptophan synthase (indole) (EC 4.2.1.122, 4.2.1.20), encoded by (KPNIH5_RS11835 and KPNIH5_RS11830) or KPNIH5_RS22605.
- H+ + L-tryptophan -> CO2 + Tryptamine in the cytoplasm. L-Tryptophan Decarboxy-Lyase (EC 4.1.1.28), encoded by KPNIH5_RS12585 or WP_004151857.1.
- chorismate + Ammonium -> anthranilate + H2O + H+ + Pyruvate in the cytoplasm. anthranilate synthase 2 (EC 4.1.3.27), encoded by KPNIH5_RS0128610 and KPNIH5_RS11845.
- 5-(beta-Formylethyl)-4,6-dihydroxypicolinate + H2O + NADP+ <-> 5-(beta-Carboxyethyl)-4,6-dihydroxypicolinate + 2 H+ + NADPH in the cytoplasm. 5-(2-Formylethyl)-4,6-dihydroxypicolinate: NADP+ Oxidoreductase, encoded by KPNIH5_RS12360 or WP_002920570.1 or WP_002913227.1 or WP_002905425.1 or KPNIH5_RS20840.
- 5-(beta-Formylethyl)-4,6-dihydroxypicolinate + H2O + NAD+ <-> 5-(beta-Carboxyethyl)-4,6-dihydroxypicolinate + 2 H+ + NADH in the cytoplasm. 5-(2-Formylethyl)-4,6-dihydroxypicolinate: NAD+ Oxidoreductase, encoded by KPNIH5_RS20840 or WP_002920570.1 or WP_002913227.1 or KPNIH5_RS12360 or WP_002905425.1.
- 2 3-hydroxyanthranilate + 4 O2 -> Cinnavalininate + 2 Hydrogen peroxide + 4 H+ + 2 superoxide in the cytoplasm. Catalase (EC 1.11.1.6), encoded by KPNIH5_RS11715 or KPNIH5_RS12095.
- cis,cis-2-amino-3-(3-oxoprop-1-enyl)but-2-enedioate + H+ -> 2-aminomuconate 6-semialdehyde(1-) + CO2 in the cytoplasm. Picolinic Acid Decarboxylase (EC 4.1.1.45), encoded by WP_002910719.1 or WP_002920331.1.

Subsystem: Tryptophan metabolism